Cardiolipin Biosynthesis CL(a-13:0/i-15:0/i-13:0/i-18:0)[rac] (PW595838)

Organism: Bos taurus
Category: Metabolic
Propagated by homology from PW406672

Summary
Cardiolipin (CL) is an important component of the inner mitochondrial membrane where it constitutes about 20% of the total lipid composition. It is essential for the optimal function of numerous enzymes that are involved in mitochondrial energy metabolism (Wikipedia). Cardiolipin biosynthesis occurs mainly in the mitochondria, but there also exists an alternative synthesis route for CDP-diacylglycerol that takes place in the endoplasmic reticulum. This second route may supplement this pathway. All membrane-localized enzymes are coloured dark green in the image. First, dihydroxyacetone phosphate (or glycerone phosphate) from glycolysis is used by the cytosolic enzyme glycerol-3-phosphate dehydrogenase [NAD(+)] to synthesize sn-glycerol 3-phosphate. Second, the mitochondrial outer membrane enzyme glycerol-3-phosphate acyltransferase esterifies an acyl-group to the sn-1 position of sn-glycerol 3-phosphate to form 1-acyl-sn-glycerol 3-phosphate (lysophosphatidic acid or LPA). Third, the enzyme 1-acyl-sn-glycerol-3-phosphate acyltransferase converts LPA into phosphatidic acid (PA or 1,2-diacyl-sn-glycerol 3-phosphate) by esterifying an acyl-group to the sn-2 position of the glycerol backbone. PA is then transferred to the inner mitochondrial membrane to continue cardiolipin synthesis. Fourth, magnesium-dependent phosphatidate cytidylyltransferase catalyzes the conversion of PA into CDP-diacylglycerol. Fifth, CDP-diacylglycerol--glycerol-3-phosphate 3-phosphatidyltransferase synthesizes phosphatidylglycerophosphate (PGP). Sixth, phosphatidylglycerophosphatase and protein-tyrosine phosphatase dephosphorylates PGP to form phosphatidylglycerol (PG). Last, cardiolipin synthase catalyzes the synthesis of cardiolipin by transferring a phosphatidyl group from a second CDP-diacylglycerol to PG. It requires a divalent metal cation cofactor.

Reactions among these elements
1. Dihydroxyacetone phosphate + NADH => Glycerol 3-phosphate + NAD; catalysed by Glycerol-3-phosphate dehydrogenase [NAD(+)], cytoplasmic (GPD1)
2. Anteisotridecanoyl-CoA + Glycerol 3-phosphate => Coenzyme A + LysoPA(a-13:0/0:0); catalysed by Glycerol-3-phosphate acyltransferase
3. LysoPA(a-13:0/0:0) + Isopentadecanoyl-CoA => PA(a-13:0/i-15:0) + Coenzyme A; catalysed by 1-Acyl-sn-glycerol-3-phosphate acyltransferase epsilon
4. Cytidine triphosphate + PA(a-13:0/i-15:0) => Pyrophosphate + CDP-DG(a-13:0/i-15:0); catalysed by Phosphatidate cytidylyltransferase 2
5. CDP-DG(a-13:0/i-15:0) + Glycerol 3-phosphate => PGP(a-13:0/i-15:0) + Cytidine monophosphate; catalysed by CDP-diacylglycerol--glycerol-3-phosphate 3-phosphatidyltransferase, mitochondrial

Proteins
Glycerol-3-phosphate dehydrogenase [NAD(+)], cytoplasmic (GPD1, Q5EA88); Glycerol-3-phosphate dehydrogenase [NAD(+)], cytoplasmic (GPD1, Q2HJE6); Phosphatidate cytidylyltransferase 2 (CDS2, A0JNC1); CDP-diacylglycerol--glycerol-3-phosphate 3-phosphatidyltransferase, mitochondrial (PGS1, Q2KJ28); Glycerol-3-phosphate acyltransferase; 1-Acyl-sn-glycerol-3-phosphate acyltransferase epsilon; Phosphatidylglycerophosphatase and protein-tyrosine phosphatase 1; Cardiolipin synthase

Genes in the diagram
GPAM, AGPAT4, PTPMT1, CRLS1

Metabolites
Anteisotridecanoyl-CoA; CDP-DG(a-13:0/i-15:0); CDP-DG(i-13:0/i-18:0); Coenzyme A; Cytidine monophosphate; Cytidine triphosphate; Dihydroxyacetone phosphate; Glycerol 3-phosphate; Hydrogen Ion; Isopentadecanoyl-CoA; LysoPA(a-13:0/0:0); NAD; NADH; PA(a-13:0/i-15:0); PG(16:0/16:0); PGP(a-13:0/i-15:0); Phosphate; Pyrophosphate; Water